One subsystem of AGORA2 Butyricimonas sp Marseille P2440, a genome-scale metabolic model of Butyricimonas sp Marseille P2440, version 2.01: 5 reactions and 4 genes.

reaction | equation | compartment | EC | gene rule | PMID
8-amino-7-oxononanoate synthase | L-alanine + H+ + Pimeloyl-CoA <=> 8-Amino-7-oxononanoate + CO2 + CoA | cytosol | 2.3.1.47 | BN8899_RS16315 | -
adenosylmethionine-8-amino-7-oxononanoate transaminase | 8-Amino-7-oxononanoate + S-Adenosyl-L-methionine <=> S-Adenosyl-4-methylthio-2-oxobutanoate + 7,8-Diaminononanoate | cytosol | 2.6.1.62 | BN8899_RS16310 | -
dethiobiotin synthase | ATP + CO2 + 7,8-Diaminononanoate => ADP + Dethiobiotin + 3 H+ + phosphate | cytosol | 6.3.3.3 | BN8899_RS16330 | -
biotin-[acetyl-CoA-carboxylase] ligase, irreversible | Biotinyl-5-AMP + Diphosphate => ATP + Biotin + H+ | cytosol | 6.2.1.11, 6.3.4.9, 6.3.4.10, 6.3.4.11, 6.3.4.15 | BN8899_RS13390 | -
Holocarboxylase Synthestase (Biotin Protein Ligase) | Apocarboxylase (Lys residue) + Biotinyl-5-AMP => AMP + Holocarboxylase (biotin covalent bound to Lys residue of apoC) + H+ | cytosol | - | BN8899_RS13390 | -

Genes: BN8899_RS16310, BN8899_RS16315, BN8899_RS13390, BN8899_RS16330

Subsystem: Biotin metabolism